Terpenoid backbone biosynthesis in Streptococcus agalactiae GB00865
Subsystem of AGORA2 Streptococcus agalactiae GB00865, a genome-scale metabolic model of Streptococcus agalactiae GB00865, version 2.01. It holds 8 reactions and 6 genes.

- 2-trans,6-trans,10-trans-geranylgeranyl diphosphate(3-) + Isopentenyl diphosphate => all-trans-Pentaprenyl diphosphate + Diphosphate in the cytosol. geranylgeranyltranstransferase (EC 2.5.1.81), encoded by SAG0341_RS120495. MetaNetX MNXR71442.
- Isopentenyl diphosphate + all-trans-Pentaprenyl diphosphate => all-trans-Hexaprenyl diphosphate + Diphosphate in the cytosol. trans-pentaprenyltranstransferase (EC 2.5.1.90), encoded by SAG0341_RS120495. MetaNetX MNXR74519.
- all-trans-Hexaprenyl diphosphate + Isopentenyl diphosphate => all-trans-Heptaprenyl diphosphate + Diphosphate in the cytosol. trans-hexaprenyltranstransferase (EC 2.5.1.30), encoded by unknown gene and SAG0341_RS120495. MetaNetX MNXR69238.
- all-trans-Heptaprenyl diphosphate + Isopentenyl diphosphate => all-trans-Octaprenyl diphosphate + Diphosphate in the cytosol. all-trans-Heptaprenyltransferase (EC 2.5.1.90), no gene assigned. MetaNetX MNXR74518.
- Dimethylallyl diphosphate + Leachianone G <=> Diphosphate + Sophoraflavanone G in the cytosol. dimethylallyl-diphosphate:leachianone-G 2-dimethylallyltransferase, encoded by SAG0341_RS122465.
- 2-C-methyl-D-erythritol 4-phosphate + CTP + H+ => 4-(cytidine 5-diphospho)-2-C-methyl-D-erythritol + Diphosphate in the cytosol. 2-C-methyl-D-erythritol 4-phosphate cytidylyltransferase (EC 2.7.7.60), encoded by SAG0341_RS121285 or WP_001865311.1. MetaNetX MNXR69431.
- 4-(cytidine 5-diphospho)-2-C-methyl-D-erythritol + ATP => 2-phospho-4-(cytidine 5-diphospho)-2-C-methyl-D-erythritol + ADP + H+ in the cytosol. 4-(cytidine 5-diphospho)-2-C-methyl-D-erythritol kinase (EC 2.7.1.148), encoded by SAG0341_RS117920. MetaNetX MNXR1102.
- H2O + O2 + Prenyl-L-cysteine => L-cysteine + Hydrogen peroxide + Prenal in the cytosol. S-prenyl-L-cysteine:oxygen oxidoreductase, encoded by WP_000438899.1.